One subsystem of AGORA2 Aeromonas veronii AMC34, a genome-scale metabolic model of Aeromonas veronii AMC34, version 2.01: 3 reactions and 1 gene.

reaction | equation | compartment | EC | gene rule | PMID
3-fluorocyclohexadiene-cis,cis-1,2-diol-1-carboxylate:NAD+oxidoreductase (decarboxylating) | 3-Fluorocyclohexadiene-cis,cis-1,2-diol-1-carboxylate + Nicotinamide adenine dinucleotide -> 3-Fluorocatechol + Carbon dioxide + Nicotinamide adenine dinucleotide - reduced | cytosol | - | WP_005344468.1 | -
4-fluorocyclohexadiene-cis,cis-1,2-diol-1-carboxylate:NAD+oxidoreductase (decarboxylating) | 4-Fluorocyclohexadiene-cis,cis-1,2-diol-1-carboxylate + Nicotinamide adenine dinucleotide <-> 4-Fluorocatechol + Carbon dioxide + Nicotinamide adenine dinucleotide - reduced | cytosol | - | WP_005344468.1 | -
5-Fluorocyclohexadiene-cis,cis-1,2-diol-1-carboxylate:NAD+oxidoreductase (decarboxylating) | 5-Fluorocyclohexadiene-cis,cis-1,2-diol-1-carboxylate + Nicotinamide adenine dinucleotide <-> 4-Fluorocatechol + Carbon dioxide + Nicotinamide adenine dinucleotide - reduced | cytosol | - | WP_005344468.1 | -

Subsystem: Fluorobenzoate degradation